One subsystem of AGORA2 Salmonella enterica subsp enterica serovar Agona str 52 F 08, a genome-scale metabolic model of Salmonella enterica subsp enterica serovar Agona str 52 F 08, version 2.01: 131 reactions and 11 genes.

1. 2-methylpropionyl-ACPmalonyl-[acyl-carrier-protein] C-acyltransferase (decarboxylating), EC 2.3.1.41
   2-methylpropionyl-ACP,isobutyryl-ACP + proton + Malonyl-[acyl-carrier protein] => 4-methyl-3-oxo-pentanoyl-ACP + acyl carrier protein + Carbon dioxide  (cytosol)
   Genes: SA52_RS20905 and SA52_RS20885

2. 4-methyl-3-oxo-pentanoyl-ACPNADP+ oxidoreductase, EC 1.1.1.100
   4-methyl-3-oxo-pentanoyl-ACP + proton + Nicotinamide adenine dinucleotide phosphate - reduced <=> 4-methyl-3-hydroxy-pentanoyl-ACP + Nicotinamide adenine dinucleotide phosphate  (cytosol)
   Genes: SA52_RS20895

3. 3-methylbutanoyl-ACPmalonyl-[acyl-carrier-protein] C-acyltransferase (decarboxylating), EC 2.3.1.41
   3-methylbutanoyl-ACP,isovaleryl-ACP + proton + Malonyl-[acyl-carrier protein] => 5-methyl-3-oxo-hexanoyl-ACP + acyl carrier protein + Carbon dioxide  (cytosol)
   Genes: SA52_RS20905 and SA52_RS20885

4. 5-methyl-3-oxo-hexanoyl-ACPNADP+ oxidoreductase, EC 1.1.1.100
   5-methyl-3-oxo-hexanoyl-ACP + proton + Nicotinamide adenine dinucleotide phosphate - reduced <=> 5-methyl-3-hydroxy-hexanoyl-ACP + Nicotinamide adenine dinucleotide phosphate  (cytosol)
   Genes: SA52_RS20895

5. 5-methyl-3-hydroxy-hexanoyl-ACP hydro-lyase, EC 4.2.1.59
   5-methyl-3-hydroxy-hexanoyl-ACP => 5-methyl-trans-hex-2-enoyl-ACP + Water  (cytosol)

6. 5-methyl-trans-hex-2-enoyl-ACPNAD+ oxidoreductase (A-specific), EC 1.3.1.9
   5-methyl-trans-hex-2-enoyl-ACP + proton + Nicotinamide adenine dinucleotide - reduced => 5-methyl-hexanoyl-ACP + Nicotinamide adenine dinucleotide  (cytosol)
   Genes: SA52_RS18720

7. 5-methyl-hexanoyl-ACPmalonyl-[acyl-carrier-protein] C-acyltransferase (decarboxylating), EC 2.3.1.41
   5-methyl-hexanoyl-ACP + proton + Malonyl-[acyl-carrier protein] => 7-methyl-3-oxo-octanoyl-ACP + acyl carrier protein + Carbon dioxide  (cytosol)
   Genes: SA52_RS20885 and SA52_RS20905

8. 7-methyl-3-oxo-octanoyl-ACPNADP+ oxidoreductase, EC 1.1.1.100
   7-methyl-3-oxo-octanoyl-ACP + proton + Nicotinamide adenine dinucleotide phosphate - reduced <=> 7-methyl-3-hydroxy-octanoyl-ACP + Nicotinamide adenine dinucleotide phosphate  (cytosol)
   Genes: SA52_RS20895

9. 7-methyl-3-hydroxy-octanoyl-ACP hydro-lyase, EC 4.2.1.59
   7-methyl-3-hydroxy-octanoyl-ACP => 7-methyl-trans-oct-2-enoyl-ACP + Water  (cytosol)

10. 7-methyl-trans-oct-2-enoyl-ACPNAD+ oxidoreductase (A-specific), EC 1.3.1.9
   7-methyl-trans-oct-2-enoyl-ACP + proton + Nicotinamide adenine dinucleotide - reduced => 7-methyl-octanoyl-ACP + Nicotinamide adenine dinucleotide  (cytosol)
   Genes: SA52_RS18720

11. 7-methyl-octanoyl-ACPmalonyl-[acyl-carrier-protein] C-acyltransferase (decarboxylating), EC 2.3.1.41
   7-methyl-octanoyl-ACP + proton + Malonyl-[acyl-carrier protein] => 9-methyl-3-oxo-decanoyl-ACP + acyl carrier protein + Carbon dioxide  (cytosol)
   Genes: SA52_RS20885 and SA52_RS20905

12. 9-methyl-3-oxo-decanoyl-ACPNADP+ oxidoreductase, EC 1.1.1.100
   9-methyl-3-oxo-decanoyl-ACP + proton + Nicotinamide adenine dinucleotide phosphate - reduced <=> 9-methyl-3-hydroxy-decanoyl-ACP + Nicotinamide adenine dinucleotide phosphate  (cytosol)
   Genes: SA52_RS20895

13. 9-methyl-3-hydroxy-decanoyl-ACP hydro-lyase, EC 4.2.1.59
   9-methyl-3-hydroxy-decanoyl-ACP => 9-methyl-trans-dec-2-enoyl-ACP + Water  (cytosol)

14. 9-methyl-trans-dec-2-enoyl-ACPNAD+ oxidoreductase (A-specific), EC 1.3.1.9
   9-methyl-trans-dec-2-enoyl-ACP + proton + Nicotinamide adenine dinucleotide - reduced => 9-methyl-decanoyl-ACP + Nicotinamide adenine dinucleotide  (cytosol)
   Genes: SA52_RS18720

15. 9-methyl-decanoyl-ACPmalonyl-[acyl-carrier-protein] C-acyltransferase (decarboxylating), EC 2.3.1.41
   9-methyl-decanoyl-ACP + proton + Malonyl-[acyl-carrier protein] => 11-methyl-3-oxo-dodecanoyl-ACP + acyl carrier protein + Carbon dioxide  (cytosol)
   Genes: SA52_RS20885 and SA52_RS20905

16. 11-methyl-3-oxo-dodecanoyl-ACPNADP+ oxidoreductase, EC 1.1.1.100
   11-methyl-3-oxo-dodecanoyl-ACP + proton + Nicotinamide adenine dinucleotide phosphate - reduced <=> 11-methyl-3-hydroxy-dodecanoyl-ACP + Nicotinamide adenine dinucleotide phosphate  (cytosol)
   Genes: SA52_RS20895

17. 11-methyl-3-hydroxy-dodecanoyl-ACP hydro-lyase, EC 4.2.1.59
   11-methyl-3-hydroxy-dodecanoyl-ACP => 11-methyl-trans-dodec-2-enoyl-ACP + Water  (cytosol)

18. 11-methyl-trans-dodec-2-enoyl-ACPNAD+ oxidoreductase (A-specific), EC 1.3.1.9
   11-methyl-trans-dodec-2-enoyl-ACP + proton + Nicotinamide adenine dinucleotide - reduced => 11-methyl-dodecanoyl-ACP + Nicotinamide adenine dinucleotide  (cytosol)
   Genes: SA52_RS18720

19. 11-methyl-dodecanoyl-ACPmalonyl-[acyl-carrier-protein] C-acyltransferase (decarboxylating), EC 2.3.1.41
   11-methyl-dodecanoyl-ACP + proton + Malonyl-[acyl-carrier protein] => 13-methyl-3-oxo-tetra-decanoyl-ACP + acyl carrier protein + Carbon dioxide  (cytosol)
   Genes: SA52_RS20905 and SA52_RS20885

20. 13-methyl-3-oxo-tetra-decanoyl-ACPNADP+ oxidoreductase, EC 1.1.1.100
   13-methyl-3-oxo-tetra-decanoyl-ACP + proton + Nicotinamide adenine dinucleotide phosphate - reduced <=> 13-methyl-3-hydroxy-tetra-decanoyl-ACP + Nicotinamide adenine dinucleotide phosphate  (cytosol)
   Genes: SA52_RS20895

21. 13-methyl-3-hydroxy-tetra-decanoyl-ACP hydro-lyase, EC 4.2.1.59
   13-methyl-3-hydroxy-tetra-decanoyl-ACP => 13-methyl-trans-tetra-dec-2-enoyl-ACP + Water  (cytosol)

22. 13-methyl-trans-tetra-dec-2-enoyl-ACPNAD+ oxidoreductase (A-specific), EC 1.3.1.9
   13-methyl-trans-tetra-dec-2-enoyl-ACP + proton + Nicotinamide adenine dinucleotide - reduced => 13-methyl-tetra-decanoyl-ACP + Nicotinamide adenine dinucleotide  (cytosol)
   Genes: SA52_RS18720

23. 13-methyl-tetra-decanoyl-ACPmalonyl-[acyl-carrier-protein] C-acyltransferase (decarboxylating), EC 2.3.1.41
   13-methyl-tetra-decanoyl-ACP + proton + Malonyl-[acyl-carrier protein] => 15-methyl-3-oxo-hexa-decanoyl-ACP + acyl carrier protein + Carbon dioxide  (cytosol)
   Genes: SA52_RS20905 and SA52_RS20885

24. 15-methyl-3-oxo-hexa-decanoyl-ACPNADP+ oxidoreductase, EC 1.1.1.100
   15-methyl-3-oxo-hexa-decanoyl-ACP + proton + Nicotinamide adenine dinucleotide phosphate - reduced <=> 15-methyl-3-hydroxy-hexa-decanoyl-ACP + Nicotinamide adenine dinucleotide phosphate  (cytosol)
   Genes: SA52_RS20895

25. 15-methyl-3-hydroxy-hexa-decanoyl-ACP hydro-lyase, EC 4.2.1.59
   15-methyl-3-hydroxy-hexa-decanoyl-ACP => 15-methyl-trans-hexa-dec-2-enoyl-ACP + Water  (cytosol)

26. 15-methyl-trans-hexa-dec-2-enoyl-ACPNAD+ oxidoreductase (A-specific), EC 1.3.1.9
   15-methyl-trans-hexa-dec-2-enoyl-ACP + proton + Nicotinamide adenine dinucleotide - reduced => 15-methyl-hexa-decanoyl-ACP + Nicotinamide adenine dinucleotide  (cytosol)
   Genes: SA52_RS18720

27. 4-methyl-3-oxo-hexanoyl-ACPmalonyl-[acyl-carrier-protein] C-acyltransferase (decarboxylating), EC 2.3.1.41
   2-methylbutanoyl-ACP,2-methylbutyryl-ACP + proton + Malonyl-[acyl-carrier protein] => 4-methyl-3-oxo-hexanoyl-ACP + acyl carrier protein + Carbon dioxide  (cytosol)
   Genes: SA52_RS20885 and SA52_RS20905

28. 4-methyl-3-oxo-hexanoyl-ACPNADP+ oxidoreductase, EC 1.1.1.100
   4-methyl-3-oxo-hexanoyl-ACP + proton + Nicotinamide adenine dinucleotide phosphate - reduced <=> 4-methyl-3-hydroxy-hexanoyl-ACP + Nicotinamide adenine dinucleotide phosphate  (cytosol)
   Genes: SA52_RS20895

29. 4-methyl-3-hydroxy-hexanoyl-ACP hydro-lyase, EC 4.2.1.59
   4-methyl-3-hydroxy-hexanoyl-ACP => 4-methyl-trans-hex-2-enoyl-ACP + Water  (cytosol)

30. 4-methyl-trans-hex-2-enoyl-ACPNAD+ oxidoreductase (A-specific), EC 1.3.1.9
   4-methyl-trans-hex-2-enoyl-ACP + proton + Nicotinamide adenine dinucleotide - reduced => 4-methyl-hexanoyl-ACP + Nicotinamide adenine dinucleotide  (cytosol)
   Genes: SA52_RS18720

31. 4-methyl-hexanoyl-ACPmalonyl-[acyl-carrier-protein] C-acyltransferase (decarboxylating), EC 2.3.1.41
   4-methyl-hexanoyl-ACP + proton + Malonyl-[acyl-carrier protein] => 6-methyl-3-oxo-octanoyl-ACP + acyl carrier protein + Carbon dioxide  (cytosol)
   Genes: SA52_RS20885 and SA52_RS20905

32. 6-methyl-3-oxo-octanoyl-ACPNADP+ oxidoreductase, EC 1.1.1.100
   6-methyl-3-oxo-octanoyl-ACP + proton + Nicotinamide adenine dinucleotide phosphate - reduced <=> 6-methyl-3-hydroxy-octanoyl-ACP + Nicotinamide adenine dinucleotide phosphate  (cytosol)
   Genes: SA52_RS20895

33. 6-methyl-3-hydroxy-octanoyl-ACP hydro-lyase, EC 4.2.1.59
   6-methyl-3-hydroxy-octanoyl-ACP => 6-methyl-trans-oct-2-enoyl-ACP + Water  (cytosol)

34. 6-methyl-trans-oct-2-enoyl-ACPNAD+ oxidoreductase (A-specific), EC 1.3.1.9
   6-methyl-trans-oct-2-enoyl-ACP + proton + Nicotinamide adenine dinucleotide - reduced => 6-methyl-octanoyl-ACP + Nicotinamide adenine dinucleotide  (cytosol)
   Genes: SA52_RS18720

35. 6-methyl-octanoyl-ACPmalonyl-[acyl-carrier-protein] C-acyltransferase (decarboxylating), EC 2.3.1.41
   6-methyl-octanoyl-ACP + proton + Malonyl-[acyl-carrier protein] => 8-methyl-3-oxo-decanoyl-ACP + acyl carrier protein + Carbon dioxide  (cytosol)
   Genes: SA52_RS20905 and SA52_RS20885

36. 8-methyl-3-oxo-decanoyl-ACPNADP+ oxidoreductase, EC 1.1.1.100
   8-methyl-3-oxo-decanoyl-ACP + proton + Nicotinamide adenine dinucleotide phosphate - reduced <=> 8-methyl-3-hydroxy-decanoyl-ACP + Nicotinamide adenine dinucleotide phosphate  (cytosol)
   Genes: SA52_RS20895

37. 8-methyl-3-hydroxy-decanoyl-ACP hydro-lyase, EC 4.2.1.59
   8-methyl-3-hydroxy-decanoyl-ACP => 8-methyl-trans-dec-2-enoyl-ACP + Water  (cytosol)

38. 8-methyl-trans-dec-2-enoyl-ACPNAD+ oxidoreductase (A-specific), EC 1.3.1.9
   8-methyl-trans-dec-2-enoyl-ACP + proton + Nicotinamide adenine dinucleotide - reduced => 8-methyl-decanoyl-ACP + Nicotinamide adenine dinucleotide  (cytosol)
   Genes: SA52_RS18720

39. 8-methyl-decanoyl-ACPmalonyl-[acyl-carrier-protein] C-acyltransferase (decarboxylating), EC 2.3.1.41
   8-methyl-decanoyl-ACP + proton + Malonyl-[acyl-carrier protein] => 10-methyl-3-oxo-dodecanoyl-ACP + acyl carrier protein + Carbon dioxide  (cytosol)
   Genes: SA52_RS20905 and SA52_RS20885

40. 10-methyl-3-oxo-dodecanoyl-ACPNADP+ oxidoreductase, EC 1.1.1.100
   10-methyl-3-oxo-dodecanoyl-ACP + proton + Nicotinamide adenine dinucleotide phosphate - reduced <=> 10-methyl-3-hydroxy-dodecanoyl-ACP + Nicotinamide adenine dinucleotide phosphate  (cytosol)
   Genes: SA52_RS20895

41. 10-methyl-3-hydroxy-dodecanoyl-ACP hydro-lyase, EC 4.2.1.59
   10-methyl-3-hydroxy-dodecanoyl-ACP => 10-methyl-trans-dodec-2-enoyl-ACP + Water  (cytosol)

42. 10-methyl-trans-dodec-2-enoyl-ACPNAD+ oxidoreductase (A-specific), EC 1.3.1.9
   10-methyl-trans-dodec-2-enoyl-ACP + proton + Nicotinamide adenine dinucleotide - reduced => 10-methyl-dodecanoyl-ACP + Nicotinamide adenine dinucleotide  (cytosol)
   Genes: SA52_RS18720

43. 10-methyl-dodecanoyl-ACPmalonyl-[acyl-carrier-protein] C-acyltransferase (decarboxylating), EC 2.3.1.41
   10-methyl-dodecanoyl-ACP + proton + Malonyl-[acyl-carrier protein] => 12-methyl-3-oxo-tetra-decanoyl-ACP + acyl carrier protein + Carbon dioxide  (cytosol)
   Genes: SA52_RS20905 and SA52_RS20885

44. 12-methyl-3-oxo-tetra-decanoyl-ACPNADP+ oxidoreductase, EC 1.1.1.100
   12-methyl-3-oxo-tetra-decanoyl-ACP + proton + Nicotinamide adenine dinucleotide phosphate - reduced <=> 12-methyl-3-hydroxy-tetra-decanoyl-ACP + Nicotinamide adenine dinucleotide phosphate  (cytosol)
   Genes: SA52_RS20895

45. 12-methyl-3-hydroxy-tetra-decanoyl-ACP hydro-lyase, EC 4.2.1.59
   12-methyl-3-hydroxy-tetra-decanoyl-ACP => 12-methyl-trans-tetra-dec-2-enoyl-ACP + Water  (cytosol)

46. 12-methyl-trans-tetra-dec-2-enoyl-ACPNAD+ oxidoreductase (A-specific), EC 1.3.1.9
   12-methyl-trans-tetra-dec-2-enoyl-ACP + proton + Nicotinamide adenine dinucleotide - reduced => 12-methyl-tetra-decanoyl-ACP + Nicotinamide adenine dinucleotide  (cytosol)
   Genes: SA52_RS18720

47. 12-methyl-tetra-decanoyl-ACPmalonyl-[acyl-carrier-protein] C-acyltransferase (decarboxylating), EC 2.3.1.41
   12-methyl-tetra-decanoyl-ACP + proton + Malonyl-[acyl-carrier protein] => 14-methyl-3-oxo-hexa-decanoyl-ACP + acyl carrier protein + Carbon dioxide  (cytosol)
   Genes: SA52_RS20905 and SA52_RS20885

48. 14-methyl-3-oxo-hexa-decanoyl-ACPNADP+ oxidoreductase, EC 1.1.1.100
   14-methyl-3-oxo-hexa-decanoyl-ACP + proton + Nicotinamide adenine dinucleotide phosphate - reduced <=> 14-methyl-3-hydroxy-hexa-decanoyl-ACP + Nicotinamide adenine dinucleotide phosphate  (cytosol)
   Genes: SA52_RS20895

49. 14-methyl-3-hydroxy-hexa-decanoyl-ACP hydro-lyase, EC 4.2.1.59
   14-methyl-3-hydroxy-hexa-decanoyl-ACP => 14-methyl-trans-hexa-dec-2-enoyl-ACP + Water  (cytosol)

50. 14-methyl-trans-hexa-dec-2-enoyl-ACPNAD+ oxidoreductase (A-specific), EC 1.3.1.9
   14-methyl-trans-hexa-dec-2-enoyl-ACP + proton + Nicotinamide adenine dinucleotide - reduced => 14-methyl-hexa-decanoyl-ACP + Nicotinamide adenine dinucleotide  (cytosol)
   Genes: SA52_RS18720

51. 10-methyl-trans-undec-2-enoyl-ACPNAD+ oxidoreductase (A-specific), EC 1.3.1.9
   10-methyl-trans-undec-2-enoyl-ACP + proton + Nicotinamide adenine dinucleotide - reduced => 10-methyl-undecanoyl-ACP + Nicotinamide adenine dinucleotide  (cytosol)
   Genes: SA52_RS18720

52. 10-methyl-undecanoyl-ACPmalonyl-[acyl-carrier-protein] C-acyltransferase (decarboxylating), EC 2.3.1.41
   10-methyl-undecanoyl-ACP + proton + Malonyl-[acyl-carrier protein] => 12-methyl-3-oxo-tridecanoyl-ACP + acyl carrier protein + Carbon dioxide  (cytosol)
   Genes: SA52_RS20905 and SA52_RS20885

53. 12-methyl-3-oxo-tridecanoyl-ACPNADP+ oxidoreductase, EC 1.1.1.100
   12-methyl-3-oxo-tridecanoyl-ACP + proton + Nicotinamide adenine dinucleotide phosphate - reduced <=> 12-methyl-3-hydroxy-tridecanoyl-ACP + Nicotinamide adenine dinucleotide phosphate  (cytosol)
   Genes: SA52_RS20895

54. 12-methyl-trans-tridec-2-enoyl-ACPNAD+ oxidoreductase (A-specific), EC 1.3.1.9
   12-methyl-trans-tridec-2-enoyl-ACP + proton + Nicotinamide adenine dinucleotide - reduced => 12-methyl-tridecanoyl-ACP + Nicotinamide adenine dinucleotide  (cytosol)
   Genes: SA52_RS18720

55. 12-methyl-tridecanoyl-ACPmalonyl-[acyl-carrier-protein] C-acyltransferase (decarboxylating), EC 2.3.1.41
   12-methyl-tridecanoyl-ACP + proton + Malonyl-[acyl-carrier protein] => 14-methyl-3-oxo-pentadecanoyl-ACP + acyl carrier protein + Carbon dioxide  (cytosol)
   Genes: SA52_RS20885 and SA52_RS20905

56. 14-methyl-3-oxo-pentadecanoyl-ACPNADP+ oxidoreductase, EC 1.1.1.100
   14-methyl-3-oxo-pentadecanoyl-ACP + proton + Nicotinamide adenine dinucleotide phosphate - reduced <=> 14-methyl-3-hydroxy-pentadecanoyl-ACP + Nicotinamide adenine dinucleotide phosphate  (cytosol)
   Genes: SA52_RS20895

57. 14-methyl-trans-pentadec-2-enoyl-ACPNAD+ oxidoreductase (A-specific), EC 1.3.1.9
   14-methyl-trans-pentadec-2-enoyl-ACP + proton + Nicotinamide adenine dinucleotide - reduced => 14-methyl-pentadecanoyl-ACP + Nicotinamide adenine dinucleotide  (cytosol)
   Genes: SA52_RS18720

58. 4-methyl-trans-pent-2-enoyl-ACPNAD+ oxidoreductase (A-specific), EC 1.3.1.9
   4-methyl-trans-pent-2-enoyl-ACP + proton + Nicotinamide adenine dinucleotide - reduced => 4-methyl-pentanoyl-ACP + Nicotinamide adenine dinucleotide  (cytosol)
   Genes: SA52_RS18720

59. 4-methyl-pentanoyl-ACPmalonyl-[acyl-carrier-protein] C-acyltransferase (decarboxylating), EC 2.3.1.41
   4-methyl-pentanoyl-ACP + proton + Malonyl-[acyl-carrier protein] => 6-methyl-3-oxo-heptanoyl-ACP + acyl carrier protein + Carbon dioxide  (cytosol)
   Genes: SA52_RS20905 and SA52_RS20885

60. 6-methyl-3-oxo-heptanoyl-ACPNADP+ oxidoreductase, EC 1.1.1.100
   6-methyl-3-oxo-heptanoyl-ACP + proton + Nicotinamide adenine dinucleotide phosphate - reduced <=> 6-methyl-3-hydroxy-heptanoyl-ACP + Nicotinamide adenine dinucleotide phosphate  (cytosol)
   Genes: SA52_RS20895

61. 6-methyl-trans-hept-2-enoyl-ACPNAD+ oxidoreductase (A-specific), EC 1.3.1.9
   6-methyl-trans-hept-2-enoyl-ACP + proton + Nicotinamide adenine dinucleotide - reduced => 6-methyl-heptanoyl-ACP + Nicotinamide adenine dinucleotide  (cytosol)
   Genes: SA52_RS18720

62. 6-methyl-heptanoyl-ACPmalonyl-[acyl-carrier-protein] C-acyltransferase (decarboxylating), EC 2.3.1.41
   6-methyl-heptanoyl-ACP + proton + Malonyl-[acyl-carrier protein] => 8-methyl-3-oxo-nonanoyl-ACP + acyl carrier protein + Carbon dioxide  (cytosol)
   Genes: SA52_RS20885 and SA52_RS20905

63. 8-methyl-3-oxo-nonanoyl-ACPNADP+ oxidoreductase, EC 1.1.1.100
   8-methyl-3-oxo-nonanoyl-ACP + proton + Nicotinamide adenine dinucleotide phosphate - reduced <=> 8-methyl-3-hydroxy-nonanoyl-ACP + Nicotinamide adenine dinucleotide phosphate  (cytosol)
   Genes: SA52_RS20895

64. 8-methyl-trans-non-2-enoyl-ACPNAD+ oxidoreductase (A-specific), EC 1.3.1.9
   8-methyl-trans-non-2-enoyl-ACP + proton + Nicotinamide adenine dinucleotide - reduced => 8-methyl-nonanoyl-ACP + Nicotinamide adenine dinucleotide  (cytosol)
   Genes: SA52_RS18720

65. 8-methyl-nonanoyl-ACPmalonyl-[acyl-carrier-protein] C-acyltransferase (decarboxylating), EC 2.3.1.41
   8-methyl-nonanoyl-ACP + proton + Malonyl-[acyl-carrier protein] => 10-methyl-3-oxo-undecanoyl-ACP + acyl carrier protein + Carbon dioxide  (cytosol)
   Genes: SA52_RS20905 and SA52_RS20885

66. 10-methyl-3-oxo-undecanoyl-ACPNADP+ oxidoreductase, EC 1.1.1.100
   10-methyl-3-oxo-undecanoyl-ACP + proton + Nicotinamide adenine dinucleotide phosphate - reduced <=> 10-methyl-3-hydroxy-undecanoyl-ACP + Nicotinamide adenine dinucleotide phosphate  (cytosol)
   Genes: SA52_RS20895

67. 3-hydroxyacyl-CoA dehydratase (3-hydroxyisobutyryl-CoA), EC 4.2.1.17
   2-Methylprop-2-enoyl-CoA + Water => (S)-3-Hydroxyisobutyryl-CoA  (cytosol)
   Genes: SA52_RS23860 or SA52_RS07495

68. 2-Methylprop-2-enoyl-CoA (2-Methylbut-2-enoyl-CoA), EC 4.2.1.17
   2-methylcrotonoyl-CoA(4-) + Water <=> (2S,3S)-3-hydroxy-2-methylbutanoyl-CoA(4-)  (cytosol)
   Genes: SA52_RS07495 or SA52_RS23860

69. 3-hydroxyacyl-CoA dehydrogenase (2-Methylacetoacetyl-CoA), EC 1.1.1.35
   (2S,3S)-3-hydroxy-2-methylbutanoyl-CoA(4-) + Nicotinamide adenine dinucleotide <=> 2-methylacetoacetyl-CoA(4-) + proton + Nicotinamide adenine dinucleotide - reduced  (cytosol)
   Genes: (unknown gene and (SA52_RS07495 or SA52_RS23860)) or (SA52_RS07495 or SA52_RS23860)

70. Fatty-Acid- Coenzyme A Ligase (Tetradecanoate), EC 6.2.1.3
   ATP + Coenzyme A + tetradecanoate (n-C14:0) => AMP + Diphosphate + Tetradecanoyl-CoA (n-C14:0CoA)  (cytosol)
   Genes: WP_001532413.1 or SA52_RS17090

71. C160 Fatty Acid Activation, EC 6.2.1.3
   ATP + Coenzyme A + Hexadecanoate (n-C16:0) => AMP + Palmitoyl-CoA (n-C16:0CoA) + Diphosphate  (cytosol)
   Genes: WP_001532413.1 or SA52_RS17090

72. Fatty-Acid- Coenzyme A Ligase (Hexadecenoate)
   ATP + Coenzyme A + Hexadecenoate (n-C16:1) <=> AMP + Hexadecenoyl-CoA (n-C16:1CoA) + Diphosphate  (cytosol)
   Genes: WP_001532413.1 or SA52_RS17090

73. C180 Fatty Acid Activation, EC 6.2.1.3
   ATP + Coenzyme A + octadecanoate (n-C18:0) => AMP + Diphosphate + Stearoyl-CoA (n-C18:0CoA)  (cytosol)
   Genes: SA52_RS17090 or WP_001532413.1

74. C181 Fatty Acid Activation, EC 6.2.1.3
   ATP + Coenzyme A + octadecenoate (n-C18:1) => AMP + Octadecenoyl-CoA (n-C18:1CoA) + Diphosphate  (cytosol)
   Genes: WP_001532413.1 or SA52_RS17090

75. fatty-acid--CoA ligase (ANTEISO15), EC 6.2.1.3
   ATP + Coenzyme A + Fatty acid (Anteiso-C15:0) <=> fa4coa,Anteiso-C15:0 CoA Anteisopentadecanoyl-CoA + AMP + Diphosphate  (cytosol)
   Genes: SA52_RS17090 or WP_001532413.1

76. fatty-acid--CoA ligase (ANTEISO17), EC 6.2.1.3
   ATP + Coenzyme A + Fatty acid (Anteiso-C17:0) <=> fa12coa,Anteiso-C17:0 CoA Anteisoheptadecanoyl-CoA + AMP + Diphosphate  (cytosol)
   Genes: WP_001532413.1 or SA52_RS17090

77. fatty-acid--CoA ligase (ISO14), EC 6.2.1.3
   ATP + Coenzyme A + Fatty acid (Iso-C14:0) <=> AMP + fa1coa,Iso-C14:0 CoA Isotetradecanoyl-CoA + Diphosphate  (cytosol)
   Genes: SA52_RS17090 or WP_001532413.1

78. fatty-acid--CoA ligase (ISO15), EC 6.2.1.3
   ATP + Coenzyme A + Fatty acid (Iso-C15:0) <=> AMP + fa3coa,Iso-C15:0 CoA Isopentadecanoyl-CoA + Diphosphate  (cytosol)
   Genes: SA52_RS17090 or WP_001532413.1

79. fatty-acid--CoA ligase (ISO16), EC 6.2.1.3
   ATP + Coenzyme A + Fatty acid (iso-C16:0) <=> AMP + fa6coa,Iso-C16:0 CoA Isohexadecanoyl-CoA + Diphosphate  (cytosol)
   Genes: SA52_RS17090 or WP_001532413.1

80. fatty-acid--CoA ligase (ISO17), EC 6.2.1.3
   ATP + Coenzyme A + Fatty acid (Iso-C17:0) <=> AMP + fa11coa, Iso-C17:0 CoA Isoheptadecanoyl-CoA + Diphosphate  (cytosol)
   Genes: WP_001532413.1 or SA52_RS17090

81. 3-hydroxyacyl-CoA dehydrogenase (acetoacetyl-CoA), EC 1.1.1.35
   Acetoacetyl-CoA + proton + Nicotinamide adenine dinucleotide - reduced <=> (S)-3-hydroxybutanoyl-CoA(4-) + Nicotinamide adenine dinucleotide  (cytosol)
   Genes: ((SA52_RS23860 or SA52_RS07495) and unknown gene) or (SA52_RS23860 or SA52_RS07495)

82. 3-hydroxyacyl-CoA dehydratase (3-hydroxybutanoyl-CoA), EC 4.2.1.17
   (S)-3-hydroxybutanoyl-CoA(4-) <=> crotonoyl-CoA(4-) + Water  (cytosol)
   Genes: SA52_RS07495 or SA52_RS23860

83. 3-hydroxyacyl-CoA dehydrogenase (3-oxohexanoyl-CoA), EC 1.1.1.35
   3-Oxohexanoyl-CoA + proton + Nicotinamide adenine dinucleotide - reduced <=> (S)-3-Hydroxyhexanoyl-CoA + Nicotinamide adenine dinucleotide  (cytosol)
   Genes: ((SA52_RS07495 or SA52_RS23860) and unknown gene) or (SA52_RS23860 or SA52_RS07495)

84. 3-hydroxyacyl-CoA dehydrogenase (3-oxooctanoyl-CoA), EC 1.1.1.35
   3-Oxooctanoyl-CoA + proton + Nicotinamide adenine dinucleotide - reduced <=> (S)-3-Hydroxyoctanoyl-CoA + Nicotinamide adenine dinucleotide  (cytosol)
   Genes: ((SA52_RS23860 or SA52_RS07495) and unknown gene) or (SA52_RS23860 or SA52_RS07495)

85. 3-hydroxyacyl-CoA dehydratase (3-hydroxyoctanoyl-CoA), EC 4.2.1.17
   (S)-3-Hydroxyoctanoyl-CoA <=> Water + trans-Oct-2-enoyl-CoA  (cytosol)
   Genes: SA52_RS23860 or SA52_RS07495

86. 3-hydroxyacyl-CoA dehydrogenase (3-oxodecanoyl-CoA), EC 1.1.1.35
   3-Oxodecanoyl-CoA + proton + Nicotinamide adenine dinucleotide - reduced <=> (S)-3-Hydroxydecanoyl-CoA + Nicotinamide adenine dinucleotide  (cytosol)
   Genes: ((SA52_RS07495 or SA52_RS23860) and unknown gene) or (SA52_RS07495 or SA52_RS23860)

87. 3-hydroxyacyl-CoA dehydratase (3-hydroxydecanoyl-CoA), EC 4.2.1.17
   (S)-3-Hydroxydecanoyl-CoA <=> trans-Dec-2-enoyl-CoA + Water  (cytosol)
   Genes: SA52_RS23860 or SA52_RS07495

88. 3-hydroxyacyl-CoA dehydrogenase (3-oxododecanoyl-CoA), EC 1.1.1.35
   3-Oxododecanoyl-CoA + proton + Nicotinamide adenine dinucleotide - reduced <=> (S)-3-Hydroxydodecanoyl-CoA + Nicotinamide adenine dinucleotide  (cytosol)
   Genes: (unknown gene and (SA52_RS07495 or SA52_RS23860)) or (SA52_RS23860 or SA52_RS07495)

89. 3-hydroxyacyl-CoA dehydratase (3-hydroxydodecanoyl-CoA), EC 4.2.1.17
   (S)-3-Hydroxydodecanoyl-CoA <=> trans-Dodec-2-enoyl-CoA + Water  (cytosol)
   Genes: SA52_RS07495 or SA52_RS23860

90. 3-hydroxyacyl-CoA dehydrogenase (3-oxotetradecanoyl-CoA), EC 1.1.1.35
   3-Oxotetradecanoyl-CoA + proton + Nicotinamide adenine dinucleotide - reduced <=> (S)-3-Hydroxytetradecanoyl-CoA + Nicotinamide adenine dinucleotide  (cytosol)
   Genes: (unknown gene and (SA52_RS07495 or SA52_RS23860)) or (SA52_RS07495 or SA52_RS23860)

91. 3-hydroxyacyl-CoA dehydratase (3-hydroxytetradecanoyl-CoA), EC 4.2.1.17
   (S)-3-Hydroxytetradecanoyl-CoA <=> Water + trans-Tetradec-2-enoyl-CoA  (cytosol)
   Genes: SA52_RS07495 or SA52_RS23860

92. 3-hydroxyacyl-CoA dehydrogenase (3-oxohexadecanoyl-CoA), EC 1.1.1.35
   3-oxopalmitoyl-CoA(4-) + proton + Nicotinamide adenine dinucleotide - reduced <=> (S)-3-Hydroxyhexadecanoyl-CoA + Nicotinamide adenine dinucleotide  (cytosol)
   Genes: ((SA52_RS07495 or SA52_RS23860) and unknown gene) or (SA52_RS07495 or SA52_RS23860)

93. 3-hydroxyacyl-CoA dehydratase (3-hydroxyhexadecanoyl-CoA), EC 4.2.1.17
   (S)-3-Hydroxyhexadecanoyl-CoA <=> Water + trans-Hexadec-2-enoyl-CoA  (cytosol)
   Genes: SA52_RS07495 or SA52_RS23860

94. 3-hydroxyadipyl-CoA dehydrogenase (NADH), EC 1.1.1.35
   (3S)-3-Hydroxyadipyl-CoA + Nicotinamide adenine dinucleotide => proton + Nicotinamide adenine dinucleotide - reduced + 3-Oxoadipyl-CoA  (cytosol)
   Genes: (unknown gene and (SA52_RS23860 or SA52_RS07495)) or (SA52_RS07495 or SA52_RS23860)

95. beta-ketoacyl-ACP synthase, EC 2.3.1.41
   Acetyl-ACP + proton + Malonyl-[acyl-carrier protein] => acyl carrier protein + Acetoacetyl-ACP + Carbon dioxide  (cytosol)
   Genes: (SA52_RS20885 and SA52_RS20905) or SA52_RS07445

96. 3-oxoacyl-[acyl-carrier-protein] reductase (n-C4:0), EC 1.1.1.100
   Acetoacetyl-ACP + proton + Nicotinamide adenine dinucleotide phosphate - reduced <=> (3R)-3-Hydroxyacyl-[acyl-carrier protein] + Nicotinamide adenine dinucleotide phosphate  (cytosol)
   Genes: SA52_RS20895

97. 3-hydroxyacyl-[acyl-carrier-protein] dehydratase (n-C4:0), EC 4.2.1.59
   (3R)-3-Hydroxyacyl-[acyl-carrier protein] => But-2-enoyl-[acyl-carrier protein] + Water  (cytosol)

98. enoyl-[acyl-carrier-protein] reductase (NADH) (n-C4:0), EC 1.3.1.9
   But-2-enoyl-[acyl-carrier protein] + proton + Nicotinamide adenine dinucleotide - reduced => Butyryl-ACP (n-C4:0ACP) + Nicotinamide adenine dinucleotide  (cytosol)
   Genes: SA52_RS18720

99. 3-oxoacyl-[acyl-carrier-protein] synthase (n-C6:0), EC 2.3.1.41
   Butyryl-ACP (n-C4:0ACP) + proton + Malonyl-[acyl-carrier protein] => 3-Oxohexanoyl-[acyl-carrier protein] + acyl carrier protein + Carbon dioxide  (cytosol)
   Genes: (SA52_RS20905 and SA52_RS20885) or SA52_RS07445

100. 3-oxoacyl-[acyl-carrier-protein] reductase (n-C6:0), EC 1.1.1.100
   3-Oxohexanoyl-[acyl-carrier protein] + proton + Nicotinamide adenine dinucleotide phosphate - reduced <=> (R)-3-Hydroxyhexanoyl-[acyl-carrier protein] + Nicotinamide adenine dinucleotide phosphate  (cytosol)
   Genes: SA52_RS20895

101. 3-hydroxyacyl-[acyl-carrier-protein] dehydratase (n-C6:0), EC 4.2.1.59
   (R)-3-Hydroxyhexanoyl-[acyl-carrier protein] => Water + trans-Hex-2-enoyl-[acyl-carrier protein]  (cytosol)

102. enoyl-[acyl-carrier-protein] reductase (NADH) (n-C6:0), EC 1.3.1.9
   proton + Nicotinamide adenine dinucleotide - reduced + trans-Hex-2-enoyl-[acyl-carrier protein] => Hexanoyl-ACP (n-C6:0ACP) + Nicotinamide adenine dinucleotide  (cytosol)
   Genes: SA52_RS18720

103. 3-oxoacyl-[acyl-carrier-protein] synthase (n-C8:0), EC 2.3.1.41
   proton + Hexanoyl-ACP (n-C6:0ACP) + Malonyl-[acyl-carrier protein] => 3-Oxooctanoyl-[acyl-carrier protein] + acyl carrier protein + Carbon dioxide  (cytosol)
   Genes: (SA52_RS20905 and SA52_RS20885) or SA52_RS07445

104. 3-oxoacyl-[acyl-carrier-protein] reductase (n-C8:0), EC 1.1.1.100
   3-Oxooctanoyl-[acyl-carrier protein] + proton + Nicotinamide adenine dinucleotide phosphate - reduced <=> (R)-3-Hydroxyoctanoyl-[acyl-carrier protein] + Nicotinamide adenine dinucleotide phosphate  (cytosol)
   Genes: SA52_RS20895

105. 3-hydroxyacyl-[acyl-carrier-protein] dehydratase (n-C8:0), EC 4.2.1.59
   (R)-3-Hydroxyoctanoyl-[acyl-carrier protein] => Water + trans-Oct-2-enoyl-[acyl-carrier protein]  (cytosol)

106. enoyl-[acyl-carrier-protein] reductase (NADH) (n-C8:0), EC 1.3.1.9
   proton + Nicotinamide adenine dinucleotide - reduced + trans-Oct-2-enoyl-[acyl-carrier protein] => Nicotinamide adenine dinucleotide + Octanoyl-ACP (n-C8:0ACP)  (cytosol)
   Genes: SA52_RS18720

107. 3-oxoacyl-[acyl-carrier-protein] synthase (n-C10:0), EC 2.3.1.41
   proton + Malonyl-[acyl-carrier protein] + Octanoyl-ACP (n-C8:0ACP) => 3-Oxodecanoyl-[acyl-carrier protein] + acyl carrier protein + Carbon dioxide  (cytosol)
   Genes: (SA52_RS20905 and SA52_RS20885) or SA52_RS07445

108. 3-oxoacyl-[acyl-carrier-protein] reductase (n-C10:0), EC 1.1.1.100
   3-Oxodecanoyl-[acyl-carrier protein] + proton + Nicotinamide adenine dinucleotide phosphate - reduced <=> (R)-3-Hydroxydecanoyl-[acyl-carrier protein] + Nicotinamide adenine dinucleotide phosphate  (cytosol)
   Genes: SA52_RS20895

109. 3-hydroxyacyl-[acyl-carrier-protein] dehydratase (n-C10:0), EC 4.2.1.59
   (R)-3-Hydroxydecanoyl-[acyl-carrier protein] => Water + trans-Dec-2-enoyl-[acyl-carrier protein]  (cytosol)

110. enoyl-[acyl-carrier-protein] reductase (NADH) (n-C10:0), EC 1.3.1.9
   proton + Nicotinamide adenine dinucleotide - reduced + trans-Dec-2-enoyl-[acyl-carrier protein] => Decanoyl-ACP (n-C10:0ACP) + Nicotinamide adenine dinucleotide  (cytosol)
   Genes: SA52_RS18720

111. 3-oxoacyl-[acyl-carrier-protein] synthase (n-C12:0), EC 2.3.1.41
   Decanoyl-ACP (n-C10:0ACP) + proton + Malonyl-[acyl-carrier protein] => 3-Oxododecanoyl-[acyl-carrier protein] + acyl carrier protein + Carbon dioxide  (cytosol)
   Genes: (SA52_RS20885 and SA52_RS20905) or SA52_RS07445

112. 3-oxoacyl-[acyl-carrier-protein] reductase (n-C12:0), EC 1.1.1.100
   3-Oxododecanoyl-[acyl-carrier protein] + proton + Nicotinamide adenine dinucleotide phosphate - reduced <=> (R)-3-Hydroxydodecanoyl-[acyl-carrier protein] + Nicotinamide adenine dinucleotide phosphate  (cytosol)
   Genes: SA52_RS20895

113. 3-hydroxyacyl-[acyl-carrier-protein] dehydratase (n-C12:0), EC 4.2.1.59
   (R)-3-Hydroxydodecanoyl-[acyl-carrier protein] => Water + trans-Dodec-2-enoyl-[acyl-carrier protein]  (cytosol)

114. enoyl-[acyl-carrier-protein] reductase (NADH) (n-C12:0), EC 1.3.1.9
   proton + Nicotinamide adenine dinucleotide - reduced + trans-Dodec-2-enoyl-[acyl-carrier protein] => Dodecanoyl-ACP (n-C12:0ACP) + Nicotinamide adenine dinucleotide  (cytosol)
   Genes: SA52_RS18720

115. 3-oxoacyl-[acyl-carrier-protein] synthase (n-C14:0), EC 2.3.1.41
   Dodecanoyl-ACP (n-C12:0ACP) + proton + Malonyl-[acyl-carrier protein] => 3-Oxotetradecanoyl-[acyl-carrier protein] + acyl carrier protein + Carbon dioxide  (cytosol)
   Genes: (SA52_RS20905 and SA52_RS20885) or SA52_RS07445

116. 3-oxoacyl-[acyl-carrier-protein] reductase (n-C14:0), EC 1.1.1.100
   3-Oxotetradecanoyl-[acyl-carrier protein] + proton + Nicotinamide adenine dinucleotide phosphate - reduced <=> (R)-3-Hydroxytetradecanoyl-[acyl-carrier protein] + Nicotinamide adenine dinucleotide phosphate  (cytosol)
   Genes: SA52_RS20895

117. 3-hydroxyacyl-[acyl-carrier-protein] dehydratase (n-C14:0), EC 4.2.1.59
   (R)-3-Hydroxytetradecanoyl-[acyl-carrier protein] => Water + trans-Tetradec-2-enoyl-[acyl-carrier protein]  (cytosol)

118. enoyl-[acyl-carrier-protein] reductase (NADH) (n-C14:0), EC 1.3.1.9
   proton + Nicotinamide adenine dinucleotide - reduced + trans-Tetradec-2-enoyl-[acyl-carrier protein] => Myristoyl-ACP (n-C14:0ACP) + Nicotinamide adenine dinucleotide  (cytosol)
   Genes: SA52_RS18720

119. 3-oxoacyl-[acyl-carrier-protein] synthase (n-C16:0), EC 2.3.1.41
   proton + Malonyl-[acyl-carrier protein] + Myristoyl-ACP (n-C14:0ACP) => 3-Oxohexadecanoyl-[acyl-carrier protein] + acyl carrier protein + Carbon dioxide  (cytosol)
   Genes: (SA52_RS20885 and SA52_RS20905) or SA52_RS07445

120. 3-oxoacyl-[acyl-carrier-protein] reductase (n-C16:0), EC 1.1.1.100
   3-Oxohexadecanoyl-[acyl-carrier protein] + proton + Nicotinamide adenine dinucleotide phosphate - reduced <=> R-3-hydroxypalmitoyl-[acyl-carrier protein] + Nicotinamide adenine dinucleotide phosphate  (cytosol)
   Genes: SA52_RS20895

121. 3-hydroxyacyl-[acyl-carrier-protein] dehydratase (n-C16:0), EC 4.2.1.59
   R-3-hydroxypalmitoyl-[acyl-carrier protein] => Water + trans-Hexadec-2-enoyl-[acyl-carrier protein]  (cytosol)

122. enoyl-[acyl-carrier-protein] reductase (NADH) (n-C16:0), EC 1.3.1.9
   proton + Nicotinamide adenine dinucleotide - reduced + trans-Hexadec-2-enoyl-[acyl-carrier protein] => Nicotinamide adenine dinucleotide + Palmitoyl-ACP (n-C16:0ACP)  (cytosol)
   Genes: SA52_RS18720

123. 3-oxoacyl-[acyl-carrier-protein] synthase (n-C18:0), EC 2.3.1.41
   proton + Malonyl-[acyl-carrier protein] + Palmitoyl-ACP (n-C16:0ACP) => 3-Oxooctadecanoyl-[acyl-carrier protein] + acyl carrier protein + Carbon dioxide  (cytosol)
   Genes: SA52_RS20885 and SA52_RS20905

124. 3-oxoacyl-[acyl-carrier-protein] reductase (n-C18:0), EC 1.1.1.100
   3-Oxooctadecanoyl-[acyl-carrier protein] + proton + Nicotinamide adenine dinucleotide phosphate - reduced <=> (R)-3-Hydroxyoctadecanoyl-[acyl-carrier protein] + Nicotinamide adenine dinucleotide phosphate  (cytosol)
   Genes: SA52_RS20895

125. 3-hydroxyacyl-[acyl-carrier-protein] dehydratase (n-C18:0), EC 4.2.1.59
   (R)-3-Hydroxyoctadecanoyl-[acyl-carrier protein] => Water + trans-octadec-2-enoyl-[acyl-carrier protein]  (cytosol)

126. enoyl-[acyl-carrier-protein] reductase (NADH) (n-C18:0), EC 1.3.1.9
   proton + Nicotinamide adenine dinucleotide - reduced + trans-octadec-2-enoyl-[acyl-carrier protein] => Nicotinamide adenine dinucleotide + Octadecanoyl-ACP (n-C18:0ACP)  (cytosol)
   Genes: SA52_RS18720

127. Palmitoyl Coenzyme A Hydrolase
   docosanoylcoa + Water <=> Coenzyme A + Behenic acid + proton  (cytosol)
   Genes: SA52_RS22405 or WP_000425488.1

128. Palmitoyl Coenzyme A Hydrolase, EC 3.1.2.2
   Water + tetracosanoyl-CoA (n-C24:0CoA) <=> Coenzyme A + proton + lignocerate  (cytosol)
   Genes: WP_000425488.1 or SA52_RS22405

129. RE3237
   Water + nervonyl coenzyme A <=> Coenzyme A + proton + nervonate  (cytosol)
   Genes: SA52_RS22405 or WP_000425488.1

130. RE3238
   11-cis-eicosenoyl-CoA + Water <=> Eicosenoic acid + Coenzyme A + proton  (cytosol)
   Genes: WP_000425488.1 or SA52_RS22405

131. RE3239
   cis-13-docosenoyl-CoA + Water <=> Coenzyme A + docosenoic acid (C22:1) + proton  (cytosol)
   Genes: WP_000425488.1 or SA52_RS22405

Subsystem: Fatty acid synthesis